One subsystem of 134 (SBRG/bigg_models), a genome-scale metabolic model of an organism or community that the file does not name: 19 reactions and 19 genes.

- L-Aspartate + ATP <=> ADP + 4-Phospho-L-aspartate in the cytosol. Aspartate kinase (EC 2.7.2.4), encoded by EcHS_A0003 or EcHS_A4174 or EcHS_A4263.
- L-Aspartate 4-semialdehyde + Nicotinamide adenine dinucleotide phosphate + Phosphate <=> 4-Phospho-L-aspartate + H+ + Nicotinamide adenine dinucleotide phosphate - reduced in the cytosol. Aspartate-semialdehyde dehydrogenase (EC 1.2.1.11), encoded by EcHS_A3633.
- L-Allo-threonine + Nicotinamide adenine dinucleotide phosphate <=> Nicotinamide adenine dinucleotide phosphate - reduced + L-2-Amino-3-oxobutanoate + H+ in the cytosol. L-allo-threonine dehydrogenase (EC 1.1.1.381), encoded by EcHS_A1629.
- L-2-Amino-3-oxobutanoate + H+ => CO2 + Aminoacetone in the cytosol. L-2-amino-3-oxobutanoate decarboxylation (spontaneous) (EC 1.1.1.381), spontaneous (no gene).
- Nicotinamide adenine dinucleotide - reduced + Aminoacetone + H+ <=> Nicotinamide adenine dinucleotide + 1-Aminopropan-2-ol in the cytosol. Aminopropanol dehydrogenase reversible (EC 1.1.1.75, 2.3.1.37), encoded by EcHS_A4180.
- L-Homoserine + Nicotinamide adenine dinucleotide phosphate <=> L-Aspartate 4-semialdehyde + Nicotinamide adenine dinucleotide phosphate - reduced + H+ in the cytosol. Homoserine dehydrogenase (NADPH) (EC 1.1.1.3), encoded by EcHS_A4174 or EcHS_A0003.
- L-Aspartate 4-semialdehyde + Pyruvate => 2,3-Dihydrodipicolinate + 2 H2O + H+ in the cytosol. Dihydrodipicolinate synthase, encoded by EcHS_A2610.
- 2,3-Dihydrodipicolinate + Nicotinamide adenine dinucleotide phosphate - reduced + H+ => 2,3,4,5-Tetrahydrodipicolinate + Nicotinamide adenine dinucleotide phosphate in the cytosol. Dihydrodipicolinate reductase (NADPH) (EC 1.3.1.26), encoded by EcHS_A0033.
- H2O + Succinyl-CoA + 2,3,4,5-Tetrahydrodipicolinate => Coenzyme A + N-Succinyl-2-L-amino-6-oxoheptanedioate in the cytosol. Tetrahydrodipicolinate succinylase (EC 2.3.1.117), encoded by EcHS_A0168.
- N-Succinyl-LL-2,6-diaminoheptanedioate + 2-Oxoglutarate <=> L-Glutamate + N-Succinyl-2-L-amino-6-oxoheptanedioate in the cytosol. Succinyldiaminopimelate transaminase (EC 2.6.1.17), encoded by EcHS_A3556.
- ATP + L-Homoserine => ADP + O-Phospho-L-homoserine + H+ in the cytosol. Homoserine kinase (EC 2.7.1.39), encoded by EcHS_A0004.
- O-Phospho-L-homoserine + H2O => L-Threonine + Phosphate in the cytosol. Threonine synthase (EC 4.2.3.1), encoded by EcHS_A0005.
- L-Threonine => Glycine + Acetaldehyde in the cytosol. THRAi, encoded by EcHS_A2704 or EcHS_A0974.
- L-Threonine O-3-phosphate + H2O => L-Threonine + Phosphate in the periplasm. Phospho-L-threonine phosphatase (periplasmic) (EC 3.1.3), encoded by aphA.
- H2O + N-Succinyl-LL-2,6-diaminoheptanedioate => LL-2,6-Diaminoheptanedioate + Succinate in the cytosol. Succinyl-diaminopimelate desuccinylase (EC 3.5.1.18), encoded by EcHS_A2602.
- LL-2,6-Diaminoheptanedioate <=> meso-2,6-Diaminoheptanedioate in the cytosol. Diaminopimelate epimerase (EC 5.1.1.7), encoded by EcHS_A4034.
- meso-2,6-Diaminoheptanedioate + H+ => L-Lysine + CO2 in the cytosol. Diaminopimelate decarboxylase (EC 4.1.1.20), encoded by EcHS_A2985.
- L-Lysine + H+ => CO2 + 1,5-Diaminopentane in the cytosol. Lysine decarboxylase (EC 4.1.1.18), encoded by EcHS_A0188.
- L-Allo-threonine => Acetaldehyde + Glycine in the cytosol. THRA2i, encoded by EcHS_A2704 or EcHS_A0974.

Subsystem: Threonine and Lysine Metabolism